One subsystem of iMM1415 (ImNotaGit/MTA), a genome-scale metabolic model of Mus musculus: 79 reactions and 39 genes.

1. Lactosylceramide 4-alpha-galactosyltransferase
   Galactosyl glucosyl ceramide + UDPgalactose -> H+ + Trihexosyl ceramide (homo sapiens) + UDP C9H11N2O12P2  (cytosol)
   Genes: A4galt

2. Arylsulfatase A
   H2O + Sulfatide galactocerebroside (homo sapiens) -> Galactocerebroside (homo sapiens) + H+ + Sulfate  (lysosome)
   Genes: Arsa

3. Galactocerebrosidase
   Galactocerebroside (homo sapiens) + H2O -> Ceramide (homo sapiens) + D-Galactose  (lysosome)
   Genes: Galc

4. N-acylsphingosine amidohydrolase
   Ceramide (homo sapiens) + H2O -> Rtotal c + Sphingosine cytosol  (lysosome)
   Genes: Asah1 or Asah1

5. UDP-GlcNAc:betaGal beta-1,3-N-acetylglucosaminyltransferase 3, Golgi apparatus
   Galactocerebroside (homo sapiens) + UDPgalactose -> Digalactosylceramide + H+ + UDP C9H11N2O12P2  (Golgi apparatus)
   Genes: B3gnt3

6. Galactosylceramide sulfotransferase, EC 2.8.2.11
   Digalactosylceramide + 3'-Phosphoadenylyl sulfate -> Digalactosylceramidesulfate + H+ + Adenosine 3',5'-bisphosphate  (Golgi apparatus)
   Genes: Gal3st1

7. UDP-GlcNAc:betaGal beta-1,3-N-acetylglucosaminyltransferase 3, Golgi apparatus
   Glucocerebroside (homo sapiens) + UDPgalactose -> Galactosyl glucosyl ceramide + H+ + UDP C9H11N2O12P2  (Golgi apparatus)
   Genes: B3gnt3

8. Lactosylceramide 4-alpha-galactosyltransferase
   Galactosyl glucosyl ceramide + UDPgalactose -> H+ + Trihexosyl ceramide (homo sapiens) + UDP C9H11N2O12P2  (Golgi apparatus)
   Genes: A4galt

9. Beta-1,3-galactosyltransferase 3
   Trihexosyl ceramide (homo sapiens) + UDP-N-acetyl-D-galactosamine -> Globoside (homo sapiens) + H+ + UDP C9H11N2O12P2  (Golgi apparatus)
   Genes: B3galnt1 or B3galnt1 or B3galnt1 or B3galnt1

10. Beta-1,3-galactosyltransferase 5
   Globoside (homo sapiens) + UDPgalactose -> Galactosylgloboside (homo sapiens) + H+ + UDP C9H11N2O12P2  (Golgi apparatus)
   Genes: B3galt5 or B3galt5 or B3galt5 or B3galt5 or B3galt5

11. UDP-GlcNAc:betaGal beta-1,3-N-acetylglucosaminyltransferase 3, Golgi apparatus
   Galactosylgloboside (homo sapiens) + UDP-N-acetyl-D-glucosamine -> GlcNAc-Gal globoside (homo sapiens) + H+ + UDP C9H11N2O12P2  (Golgi apparatus)
   Genes: B3gnt3

12. UDP-GlcNAc:betaGal beta-1,3-N-acetylglucosaminyltransferase 3, Golgi apparatus
   GlcNAc-Gal globoside (homo sapiens) + UDPgalactose -> Gal-GlcNAc-Gal globoside (homo sapiens) + H+ + UDP C9H11N2O12P2  (Golgi apparatus)
   Genes: B3gnt3

13. Galactoside 2-alpha-L-fucosyltransferase 1
   Galactosylgloboside (homo sapiens) + GDP-L-fucose -> Fucosyl galactosylgloboside (homo sapiens) + GDP C10H12N5O11P2 + H+  (Golgi apparatus)
   Genes: Fut1

14. Beta-galactoside alpha-2,3-sialyltransferase, Golgi apparatus
   CMP-N-acetylneuraminate + Galactosylgloboside (homo sapiens) -> Sialyl galactosylgloboside (homo sapiens) + CMP C9H12N3O8P + H+  (Golgi apparatus)
   Genes: St3gal2

15. Alpha-N-acetylgalactosaminide alpha-2,6-sialyltransferase 2
   Sialyl galactosylgloboside (homo sapiens) + CMP-N-acetylneuraminate -> Sialyl (1,3) sialyl (2,6) galactosylgloboside (homo sapiens) + CMP C9H12N3O8P + H+  (Golgi apparatus)
   Genes: St6galnac2

16. Alpha-N-acetylgalactosaminide alpha-2,6-sialyltransferase 2
   Sialyl galactosylgloboside (homo sapiens) + CMP-N-acetylneuraminate -> Sialyl (2,3) sialyl (2,6) galactosylgloboside (homo sapiens) + CMP C9H12N3O8P + H+  (Golgi apparatus)
   Genes: St6galnac2

17. Beta-galactoside alpha-2,3-sialyltransferase
   Sialyl galactosylgloboside (homo sapiens) + CMP-N-acetylneuraminate -> Disialyl galactosylgloboside (homo sapiens) + CMP C9H12N3O8P + H+  (Golgi apparatus)
   Genes: St8sia1

18. UDP-GlcNAc:betaGal beta-1,3-N-acetylglucosaminyltransferase 3, Golgi apparatus
   N-Acetyl-D-galactosamine + Globoside (homo sapiens) -> Beta GalNAc globoside (homo sapiens) + H2O  (Golgi apparatus)
   Genes: B3gnt3

19. Globoside alpha-1,3-N-acetylgalactosaminyltransferase 1
   Globoside (homo sapiens) + UDP-N-acetyl-D-galactosamine -> Alpha GalNAc globoside (homo sapiens) + H+ + UDP C9H11N2O12P2  (Golgi apparatus)
   Genes: Gbgt1

20. UDP-GlcNAc:betaGal beta-1,3-N-acetylglucosaminyltransferase 3, Golgi apparatus
   Trihexosyl ceramide (homo sapiens) + UDPgalactose -> Gal-Gal-Gal-Glc-Cer (homo sapiens) + H+ + UDP C9H11N2O12P2  (Golgi apparatus)
   Genes: B3gnt3

21. UDP-GlcNAc:betaGal beta-1,3-N-acetylglucosaminyltransferase 3, Golgi apparatus
   Gal-Gal-Gal-Glc-Cer (homo sapiens) + UDPgalactose -> Gal-Gal-Gal-Gal-Glc-Cer (homo sapiens) + H+ + UDP C9H11N2O12P2  (Golgi apparatus)
   Genes: B3gnt3

22. UDP-GlcNAc:betaGal beta-1,3-N-acetylglucosaminyltransferase 3, Golgi apparatus
   Gal-Gal-Gal-Gal-Glc-Cer (homo sapiens) + UDPgalactose -> Gal-Gal-Gal-Gal-Gal-Glc-Cer (homo sapiens) + H+ + UDP C9H11N2O12P2  (Golgi apparatus)
   Genes: B3gnt3

23. Beta-1,4 N-acetylgalactosaminyltransferase
   Galactosyl glucosyl ceramide + UDP-N-acetyl-D-galactosamine -> GA2 (homo sapiens) + H+ + UDP C9H11N2O12P2  (Golgi apparatus)
   Genes: B4galnt1

24. Beta-1,3-galactosyltransferase 4
   GA2 (homo sapiens) + UDPgalactose -> GA1 (homo sapiens) + H+ + UDP C9H11N2O12P2  (Golgi apparatus)
   Genes: B3galt4

25. CMP-N-acetylneuraminate-beta-galactosamide-alpha-2,3-sialyltransferase, Golgi apparatus
   CMP-N-acetylneuraminate + GA1 (homo sapiens) -> CMP C9H12N3O8P + GM1b (homo sapiens) + H+  (Golgi apparatus)
   Genes: St3gal2

26. Alpha-N-acetylgalactosaminide alpha-2,6-sialyltransferase 3
   CMP-N-acetylneuraminate + GM1b (homo sapiens) -> CMP C9H12N3O8P + GD1a (homo sapiens) + H+  (Golgi apparatus)
   Genes: St6galnac3 or St6galnac6 or St6galnac5

27. Alpha-N-acetylgalactosaminide alpha-2,6-sialyltransferase 2
   CMP-N-acetylneuraminate + GD1a (homo sapiens) -> CMP C9H12N3O8P + GT1aalpha (homo sapiens) + H+  (Golgi apparatus)
   Genes: St6galnac2

28. Alpha-N-acetylgalactosaminide alpha-2,6-sialyltransferase 2
   CMP-N-acetylneuraminate + GT1aalpha (homo sapiens) -> CMP C9H12N3O8P + GQ1balpha (homo sapiens) + H+  (Golgi apparatus)
   Genes: St6galnac2

29. Beta-galactoside alpha-2,3-sialyltransferase
   CMP-N-acetylneuraminate + GM1b (homo sapiens) -> CMP C9H12N3O8P + GD1c (homo sapiens) + H+  (Golgi apparatus)
   Genes: St8sia5

30. Alpha-N-acetylgalactosaminide alpha-2,6-sialyltransferase 2
   CMP-N-acetylneuraminate + GA2 (homo sapiens) -> CMP C9H12N3O8P + GM2alpha (homo sapiens) + H+  (Golgi apparatus)
   Genes: St6galnac2

31. UDP-GlcNAc:betaGal beta-1,3-N-acetylglucosaminyltransferase 3, Golgi apparatus
   GM2alpha (homo sapiens) + UDPgalactose -> GM1alpha (homo sapiens) + H+ + UDP C9H11N2O12P2  (Golgi apparatus)
   Genes: B3gnt3

32. Alpha-N-acetylgalactosaminide alpha-2,6-sialyltransferase 2
   CMP-N-acetylneuraminate + GM1alpha (homo sapiens) -> CMP C9H12N3O8P + GD1beta (homo sapiens) + H+  (Golgi apparatus)
   Genes: St6galnac2

33. Lactosylceramide alpha-2,3-sialyltransferase, Golgi apparatus
   CMP-N-acetylneuraminate + Galactosyl glucosyl ceramide -> CMP C9H12N3O8P + Ganglioside GM3 (homo sapiens) + H+  (Golgi apparatus)
   Genes: St3gal5

34. Beta-1,4 N-acetylgalactosaminyltransferase
   Ganglioside GM3 (homo sapiens) + UDP-N-acetyl-D-galactosamine -> Ganglioside GM2 (homo sapiens) + H+ + UDP C9H11N2O12P2  (Golgi apparatus)
   Genes: B4galnt1

35. Beta-1,3-galactosyltransferase 4
   Ganglioside GM2 (homo sapiens) + UDPgalactose -> Ganglioside GM1 (homo sapiens) + H+ + UDP C9H11N2O12P2  (Golgi apparatus)
   Genes: B3galt4

36. CMP-N-acetylneuraminate-beta-galactosamide-alpha-2,3-sialyltransferase, Golgi apparatus
   CMP-N-acetylneuraminate + Ganglioside GM1 (homo sapiens) -> CMP C9H12N3O8P + GD1a (homo sapiens) + H+  (Golgi apparatus)
   Genes: St3gal2

37. Sialytransferase 7 ((alpha-N-acetylneuraminyl 2,3-betagalactosyl-1,3)-N-acetyl galactosaminide alpha-2,6-sialytransferase) F
   CMP-N-acetylneuraminate + GD1a (homo sapiens) -> CMP C9H12N3O8P + GT1aalpha (homo sapiens) + H+  (Golgi apparatus)
   Genes: St6galnac6

38. Beta-galactoside alpha-2,3-sialyltransferase
   CMP-N-acetylneuraminate + GD1a (homo sapiens) -> CMP C9H12N3O8P + GT1a (homo sapiens) + H+  (Golgi apparatus)
   Genes: St8sia5

39. Beta-galactoside alpha-2,3-sialyltransferase
   CMP-N-acetylneuraminate + Ganglioside GM3 (homo sapiens) -> CMP C9H12N3O8P + GD3 (homo sapiens) + H+  (Golgi apparatus)
   Genes: St8sia1

40. Beta-1,4 N-acetylgalactosaminyltransferase
   GD3 (homo sapiens) + UDP-N-acetyl-D-galactosamine -> GD2 (homo sapiens) + H+ + UDP C9H11N2O12P2  (Golgi apparatus)
   Genes: B4galnt1

41. Beta-1,3-galactosyltransferase 4
   GD2 (homo sapiens) + UDPgalactose -> GD1b (homo sapiens) + H+ + UDP C9H11N2O12P2  (Golgi apparatus)
   Genes: B3galt4

42. CMP-N-acetylneuraminate-beta-galactosamide-alpha-2,3-sialyltransferase, Golgi apparatus
   CMP-N-acetylneuraminate + GD1b (homo sapiens) -> CMP C9H12N3O8P + GT1b (homo sapiens) + H+  (Golgi apparatus)
   Genes: St3gal2

43. Sialytransferase 7 ((alpha-N-acetylneuraminyl 2,3-betagalactosyl-1,3)-N-acetyl galactosaminide alpha-2,6-sialytransferase) F
   CMP-N-acetylneuraminate + GT1b (homo sapiens) -> CMP C9H12N3O8P + GQ1balpha (homo sapiens) + H+  (Golgi apparatus)
   Genes: St6galnac6

44. Beta-galactoside alpha-2,3-sialyltransferase
   CMP-N-acetylneuraminate + GT1b (homo sapiens) -> CMP C9H12N3O8P + GQ1b (homo sapiens) + H+  (Golgi apparatus)
   Genes: St8sia5

45. Ganglioside O-acetylation
   Acetyl-CoA + GD3 (homo sapiens) -> Coenzyme A + 9-O-Acetylated GD3 (homo sapiens)  (Golgi apparatus)
   Genes: Slc33a1

46. Beta-galactoside alpha-2,3-sialyltransferase
   CMP-N-acetylneuraminate + GD3 (homo sapiens) -> CMP C9H12N3O8P + GT3 (homo sapiens) + H+  (Golgi apparatus)
   Genes: St8sia5

47. Beta-1,4 N-acetylgalactosaminyltransferase
   GT3 (homo sapiens) + UDP-N-acetyl-D-galactosamine -> GT2 (homo sapiens) + H+ + UDP C9H11N2O12P2  (Golgi apparatus)
   Genes: B4galnt1

48. Beta-1,3-galactosyltransferase 4
   GT2 (homo sapiens) + UDPgalactose -> GT1c (homo sapiens) + H+ + UDP C9H11N2O12P2  (Golgi apparatus)
   Genes: B3galt4

49. Alpha-N-acetylgalactosaminide alpha-2,6-sialyltransferase 2
   CMP-N-acetylneuraminate + GT1c (homo sapiens) -> CMP C9H12N3O8P + GQ1c (homo sapiens) + H+  (Golgi apparatus)
   Genes: St6galnac2

50. Alpha-N-acetylgalactosaminide alpha-2,6-sialyltransferase 2
   CMP-N-acetylneuraminate + GQ1c (homo sapiens) -> CMP C9H12N3O8P + GP1c (homo sapiens) + H+  (Golgi apparatus)
   Genes: St6galnac2

51. Beta-galactoside alpha-2,3-sialyltransferase
   CMP-N-acetylneuraminate + GQ1c (homo sapiens) -> CMP C9H12N3O8P + GP1c alpha (homo sapiens) + H+  (Golgi apparatus)
   Genes: St8sia5

52. Ganglioside O-acetylation
   Acetyl-CoA + GT3 (homo sapiens) -> Coenzyme A + 9-O-Acetylated GT3 (homo sapiens)  (Golgi apparatus)
   Genes: Slc33a1

53. Galactosylceramide sulfotransferase
   Galactocerebroside (homo sapiens) + 3'-Phosphoadenylyl sulfate -> H+ + Adenosine 3',5'-bisphosphate + Sulfatide galactocerebroside (homo sapiens)  (Golgi apparatus)
   Genes: Gal3st1

54. Ganglioside O-acetylation
   Acetyl-CoA + GD3 (homo sapiens) -> Coenzyme A + 9-O-Acetylated GD3 (homo sapiens)  (cytosol)
   Genes: Slc33a1

55. Ganglioside O-acetylation
   Acetyl-CoA + GT3 (homo sapiens) -> Coenzyme A + 9-O-Acetylated GT3 (homo sapiens)  (cytosol)
   Genes: Slc33a1

56. Glucosylceramidase
   Glucocerebroside (homo sapiens) + H2O -> Ceramide (homo sapiens) + D-Glucose  (cytosol)
   Genes: Gba1 or Gba1 or Gba1 or Gba1 or Gba1

57. Ceramide kinase
   ATP C10H12N5O13P3 + Ceramide (homo sapiens) -> ADP C10H12N5O10P2 + Ceramide 1-phosphate + H+  (cytosol)
   Genes: Cerk or Cerk

58. Sphingomyelin synthase (homo sapiens)
   Ceramide (homo sapiens) + Phosphatidylcholine (homo sapiens) -> Diacylglycerol (homo sapiens) + Sphingomyelin (homo sapiens)  (cytosol)
   Genes: Sgms1

59. Sphingomyelin deacylase
   H2O + Sphingomyelin (homo sapiens) -> Rtotal c + Sphingosylphosphorylcholine (homo sapiens)  (cytosol)

60. Sphingomyelinase
   H2O + Sphingosylphosphorylcholine (homo sapiens) -> Choline phosphate C5H13NO4P + H+ + Sphingosine cytosol  (cytosol)

61. Sphingosine kinase, EC 2.7.1.91
   ATP C10H12N5O13P3 + Sphingosine cytosol -> ADP C10H12N5O10P2 + H+ + Sphingosine 1-phosphate  (cytosol)
   Genes: Sphk2

62. Galactosidase, alpha
   Digalactosylceramide + H2O -> D-Galactose + Galactocerebroside (homo sapiens)  (lysosome)
   Genes: Gla

63. Beta-galactosidase
   Galactosyl glucosyl ceramide + H2O -> D-Galactose + Glucocerebroside (homo sapiens)  (lysosome)
   Genes: (Ctsa and Glb1 and Galns and Neu1) or (Ctsa and Glb1)

64. Glucosylceramidase
   Glucocerebroside (homo sapiens) + H2O -> Ceramide (homo sapiens) + D-Glucose  (lysosome)
   Genes: Gba1 or Gba1 or Gba1 or Gba1 or Gba1

65. N-acetylgalactosaminidase, beta-
   Beta GalNAc globoside (homo sapiens) + H+ + UDP C9H11N2O12P2 -> Globoside (homo sapiens) + UDP-N-acetyl-D-galactosamine  (lysosome)

66. N-acetylgalactosaminidase, alpha-
   Alpha GalNAc globoside (homo sapiens) + H+ + UDP C9H11N2O12P2 -> Globoside (homo sapiens) + UDP-N-acetyl-D-galactosamine  (lysosome)
   Genes: Naga

67. Sphingoid base phosphate phosphatase  sphinganine 1 phosphatase   endoplasmic reticulum, EC 3.1.3, 3.1.3.-, 3.1.3.4
   H2O + Sphinganine 1 phosphate C18H39NO5P -> Phosphate + Sphinganine C18H40NO2  (endoplasmic reticulum)
   Genes: Sgpp1

68. Sphingoid base-phosphate phosphatase (sphinganine 1-phosphatase), endoplasmic reticulum, EC 3.1.3.4
   H2O + Sphingosine 1-phosphate -> Phosphate + Sphingosine cytosol  (endoplasmic reticulum)
   Genes: Sgpp1

69. Serine C palmitoyltransferase, EC 2.3.1.50
   H+ + Palmitoyl-CoA (n-C16:0CoA) + L-Serine -> 3 Dehydrosphinganine C18H38NO2 + CO2 + Coenzyme A  (cytosol)
   Genes: Sptlc1 and Sptlc2

70. 3 Dehydrosphinganine reductase, EC 1.1.1.102
   3 Dehydrosphinganine C18H38NO2 + H+ + Nicotinamide adenine dinucleotide phosphate - reduced -> Nicotinamide adenine dinucleotide phosphate + Sphinganine C18H40NO2  (cytosol)
   Genes: Kdsr

71. Dihydrosphingosine N-acyltransferase
   Rtotalcoa c + Sphinganine C18H40NO2 -> Coenzyme A + Dihydroceramide (homo sapiens) + H+  (cytosol)

72. Dihydroceramide desaturase
   Dihydroceramide (homo sapiens) + Nicotinamide adenine dinucleotide phosphate -> Ceramide (homo sapiens) + H+ + Nicotinamide adenine dinucleotide phosphate - reduced  (cytosol)
   Genes: Degs1 or Degs1

73. Dihydroceramide desaturase
   Dihydroceramide (homo sapiens) + Flavin adenine dinucleotide oxidized -> Ceramide (homo sapiens) + Flavin adenine dinucleotide reduced  (cytosol)
   Genes: Degs1 or Degs1

74. Sphingolipid long chain base kinase  sphinganine, EC 2.7.1.91
   ATP C10H12N5O13P3 + Sphinganine C18H40NO2 -> ADP C10H12N5O10P2 + H+ + Sphinganine 1 phosphate C18H39NO5P  (cytosol)
   Genes: Sphk2

75. Sphingosine-1-phosphate lyase 1, EC 4.1.2.27
   Sphinganine 1 phosphate C18H39NO5P -> Ethanolamine phosphate C2H7NO4P + Hexadecanal C16H32O  (endoplasmic reticulum)
   Genes: Sgpl1

76. Sphingosine-1-phosphate lyase
   H2O + Sphingosine 1-phosphate -> Ethanolamine phosphate C2H7NO4P + H+ + Hexadecanoate (n-C16:0)  (endoplasmic reticulum)
   Genes: Sgpl1

77. Sphingomyelin phosphodiesterase 3, neutral membrane (neutral sphingomyelinase II)
   H2O + Sphingomyelin (homo sapiens) -> Choline phosphate C5H13NO4P + Ceramide (homo sapiens) + H+  (Golgi apparatus)
   Genes: Smpd3 or Smpd3

78. Sphingomyelin phosphodiesterase 3, neutral membrane (neutral sphingomyelinase II)
   H2O + Sphingomyelin (homo sapiens) -> Choline phosphate C5H13NO4P + Ceramide (homo sapiens) + H+  (lysosome)
   Genes: Smpd3 or Smpd3

79. Ceramide glucosyltransferase
   Ceramide (homo sapiens) + UDPglucose -> Glucocerebroside (homo sapiens) + H+ + UDP C9H11N2O12P2  (endoplasmic reticulum)
   Genes: Ugcg

Subsystem: Sphingolipid Metabolism